MDMAMB_231 (SysBioChalmers/EnzymeConstrained_humanModels): Omega-6 fatty acid metabolism
Organism: Homo sapiens
37 reactions and 32 genes.

reaction | equation | compartment | EC | gene rule | PMID
HMR_2368: Linoleoyl Coenzyme A, Ferrocytochrome B5:Oxygen Oxidoreductase (6, 7 Cis-Dehydrogenating) | H+ + linoleoyl-CoA + NADPH + O2 -> gamma-linolenoyl-CoA + 2 H2O + NADP+ | cytosol | 1.14.19.3 | FADS2 or FADS1 or FADS3 | -
HMR_2371 | gamma-linolenoyl-CoA + H+ + malonyl-CoA -> 3-oxo-dihomo-gamma-linolenoyl-CoA + CO2 + CoA | cytosol | 2.3.1.199 | ELOVL5 or ELOVL1 or ELOVL7 or ELOVL6 | 10970790
HMR_2374: HMR 2374 | 3-oxo-dihomo-gamma-linolenoyl-CoA + H+ + NADPH -> 3(S)-hydroxy-dihomo-gamma-linolenoyl-CoA + NADP+ | cytosol | - | - | -
HMR_2376: HMR 2376 | 3(S)-hydroxy-dihomo-gamma-linolenoyl-CoA -> H2O + trans-2-cis,cis,cis-8,11,14-eicosatetraenoyl-CoA | cytosol | - | - | -
HMR_2378 | H+ + NADPH + trans-2-cis,cis,cis-8,11,14-eicosatetraenoyl-CoA -> dihomo-gamma-linolenoyl-CoA + NADP+ | cytosol | 1.3.1.93 | TECR | 10970790
HMR_2380: HMR 2380 | dihomo-gamma-linolenoyl-CoA + H+ + NADPH + O2 -> arachidonyl-CoA + 2 H2O + NADP+ | cytosol | 1.14.19.- | FADS2 or FADS1 or FADS3 | -
HMR_2383 | arachidonyl-CoA + H+ + malonyl-CoA -> 3-oxo-docosa-7,10,13,16-all-cis-tetraenoyl-CoA + CO2 + CoA | cytosol | 2.3.1.199 | ELOVL5 or ELOVL1 or ELOVL7 or ELOVL6 | 10970790
HMR_2387 | 3-oxo-docosa-7,10,13,16-all-cis-tetraenoyl-CoA + H+ + NADPH -> 3(S)-hydroxy-docosa-7,10,13,16-all-cis-tetraenoyl-CoA + NADP+ | cytosol | 1.1.1.330 | HSD17B12 | 10970790
HMR_2389 | 3(S)-hydroxy-docosa-7,10,13,16-all-cis-tetraenoyl-CoA -> (2E,7Z,10Z,13Z,16Z)-docosapentaenoyl-CoA + H2O | cytosol | 4.2.1.134 | HACD3 or HIGD2A or HACD1 or HACD2 | 10970790
HMR_2415 | dihomo-gamma-linolenoyl-CoA + H+ + malonyl-CoA -> 3-oxo-docosa-cis,cis,cis-10,13,16-trienoyl-CoA + CO2 + CoA | cytosol | 2.3.1.199 | ELOVL5 or ELOVL1 or ELOVL7 or ELOVL6 | 10970790
HMR_2417 | 3-oxo-docosa-cis,cis,cis-10,13,16-trienoyl-CoA + H+ + NADPH -> 3(S)-hydroxy-10,13,16-all-cis-docosatrienoyl-CoA + NADP+ | cytosol | 1.1.1.330 | HSD17B12 | 10970790
HMR_2419 | 3(S)-hydroxy-10,13,16-all-cis-docosatrienoyl-CoA -> H2O + trans,cis,cis,cis-2,10,13,16-docosatetraenoyl-CoA | cytosol | 4.2.1.134 | HACD3 or HIGD2A or HACD1 or HACD2 | 10970790
HMR_2421 | H+ + NADPH + trans,cis,cis,cis-2,10,13,16-docosatetraenoyl-CoA -> 10,13,16-docosatrienoyl-CoA + NADP+ | cytosol | 1.3.1.93 | TECR | 10970790
HMR_2395: Very-Long-Chain 3-Oxoacyl Coenzyme A Synthase | (7Z,10Z,13Z,16Z)-docosatetraenoyl-CoA + H+ + malonyl-CoA -> 3-oxo-tetracosa-9,12,15,18-all-cis-tetraenoyl-CoA + CO2 + CoA | cytosol | 2.3.1.199 | ELOVL5 or ELOVL1 or ELOVL7 or ELOVL6 | -
HMR_2397 | 3-oxo-tetracosa-9,12,15,18-all-cis-tetraenoyl-CoA + H+ + NADPH -> 3(S)-hydroxy-tetracosa-12,15,18,21-all-cis-tetraenoyl-CoA + NADP+ | cytosol | 1.1.1.330 | HSD17B12 | 10970790
HMR_2399 | 3(S)-hydroxy-tetracosa-12,15,18,21-all-cis-tetraenoyl-CoA -> 2-trans-9,12,15,18-all-cis-tetracosapentaenoyl-CoA + H2O | cytosol | 4.2.1.134 | HACD3 or HIGD2A or HACD1 or HACD2 | 10970790
HMR_2401 | 2-trans-9,12,15,18-all-cis-tetracosapentaenoyl-CoA + H+ + NADPH -> (9Z,12Z,15Z,18Z)-tetracosatetraenoyl-CoA + NADP+ | cytosol | 1.3.1.93 | TECR | 10970790
HMR_2403: HMR 2403 | (9Z,12Z,15Z,18Z)-tetracosatetraenoyl-CoA + H+ + NADPH + O2 -> (6Z,9Z,12Z,15Z,18Z)-tetracosapentaenoyl-CoA + 2 H2O + NADP+ | cytosol | - | - | -
HMR_2408 | (6Z,9Z,12Z,15Z,18Z)-tetracosapentaenoyl-CoA + O2 -> H2O2 + trans-2-all-cis-6,9,12,15,18-tetracosahexaenoyl-CoA | peroxisome | 1.3.3.6 | ACOX3 or ACOX1 | 11734209
HMR_2409 | H2O + trans-2-all-cis-6,9,12,15,18-tetracosahexaenoyl-CoA -> 3(S)-hydroxy-tetracosa-6,9,12,15,18-all-cis-pentaenoyl-CoA | peroxisome | 4.2.1.17 | HADHA and EHHADH and ECI1 and ECI2 | 11734209
HMR_2410 | 3(S)-hydroxy-tetracosa-6,9,12,15,18-all-cis-pentaenoyl-CoA + NAD+ -> 3-oxo-all-cis-6,9,12,15,18-tetracosapentaenoyl-CoA + H+ + NADH | peroxisome | 1.1.1.35, 1.1.1.211 | ACAA1 and EHHADH and HSD17B4 | 11734209
HMR_2411 | 3-oxo-all-cis-6,9,12,15,18-tetracosapentaenoyl-CoA + CoA -> (4Z,7Z,10Z,13Z,16Z)-docosapentaenoyl-CoA + acetyl-CoA | peroxisome | 2.3.1.16 | ACAA1 and MYO5B | 11734209
HMR_2423 | H+ + linoleoyl-CoA + malonyl-CoA -> 3-oxoeicosa-cis,cis-11,14-dienoyl-CoA + CO2 + CoA | cytosol | 2.3.1.199 | ELOVL5 or ELOVL1 or ELOVL7 or ELOVL6 | 10970790
HMR_2426 | 3-oxoeicosa-cis,cis-11,14-dienoyl-CoA + H+ + NADPH -> (3S)-hydroxy-eicosa-cis,cis-11,14-dienoyl-CoA + NADP+ | cytosol | 1.1.1.330 | HSD17B12 | 10970790
HMR_2428 | (3S)-hydroxy-eicosa-cis,cis-11,14-dienoyl-CoA -> H2O + trans,cis,cis-2,11,14-eicosatrienoyl-CoA | cytosol | 4.2.1.134 | HACD3 or HIGD2A or HACD1 or HACD2 | 10970790
HMR_2430 | H+ + NADPH + trans,cis,cis-2,11,14-eicosatrienoyl-CoA -> (11Z,14Z)-eicosadienoyl-CoA + NADP+ | cytosol | 1.3.1.93 | TECR | 10970790
HMR_2433: Very-Long-Chain 3-Oxoacyl Coenzyme A Synthase | (11Z,14Z)-eicosadienoyl-CoA + H+ + malonyl-CoA -> 3-oxodocasa-cis,cis-13,16-dienoyl-CoA + CO2 + CoA | cytosol | 2.3.1.199 | ELOVL5 or ELOVL1 or ELOVL7 or ELOVL6 | 10970790
HMR_2434: Very-Long-Chain 3-Oxoacyl Coenzyme A Reductase | 3-oxodocasa-cis,cis-13,16-dienoyl-CoA + H+ + NADPH -> (3S)-hydroxy-docasa-cis,cis-13,16-dienoyl-CoA + NADP+ | cytosol | 1.1.1.330 | HSD17B12 | 10970790
HMR_2435: Very-Long-Chain (3R)-3-Hydroxyacyl Coenzyme A Dehydratase | (3S)-hydroxy-docasa-cis,cis-13,16-dienoyl-CoA -> H2O + trans,cis,cis-2,13,16-docasatrienoyl-CoA | cytosol | 4.2.1.134 | HACD3 or HIGD2A or HACD1 or HACD2 | 10970790
HMR_2436: Very-Long-Chain Enoyl Coenzyme A Reductase | H+ + NADPH + trans,cis,cis-2,13,16-docasatrienoyl-CoA -> (13Z,16Z)-docosadienoyl-CoA + NADP+ | cytosol | 1.3.1.93 | TECR | 10970790
HMR_3452: Medium-Chain Acyl Coenzyme A Dehydrogenase | FAD + gamma-linolenoyl-CoA -> (2E,6Z,9Z,12Z)-octadecatetraenoyl-CoA + FADH2 | mitochondria | 1.3.8.7, 1.3.8.8, 1.3.8.9, 1.3.99.- | ACADVL or ACADM or ACAD9 | 10407780, 7775433
HMR_3453: Enoyl Coenzyme A Hydratase | (2E,6Z,9Z,12Z)-octadecatetraenoyl-CoA + H2O -> 3(S)-hydroxy-(6Z,9Z,12Z)-octadecatrienoyl-CoA | mitochondria | 4.2.1.17 | HADHA and EHHADH and ECHS1 | 10407780, 7775433
HMR_3454: 3-Hydroxyacyl Coenzyme A Dehydrogenase | 3(S)-hydroxy-(6Z,9Z,12Z)-octadecatrienoyl-CoA + NAD+ <-> 3-oxo-(6Z,9Z,12Z)-octadecatrienoyl-CoA + H+ + NADH | mitochondria | 1.1.1.35, 1.1.1.211 | HSD17B10 and HADHA and HADH | 10407780, 7775433
HMR_3455: Acetyl Coenzyme A C-Acyltransferase | (4Z,7Z,10Z)-hexadecatrienoyl-CoA + acetyl-CoA <-> 3-oxo-(6Z,9Z,12Z)-octadecatrienoyl-CoA + CoA | mitochondria | 2.3.1.16, 1.1.1.211 | HADHA and HADHB and ACAA2 | 10407780, 7775433
HMR_3456: Medium-Chain Acyl Coenzyme A Dehydrogenase | (4Z,7Z,10Z)-hexadecatrienoyl-CoA + O2 -> (2E,4Z,7Z,10Z)-hexadecatetraenoyl-CoA + H2O2 | mitochondria | 1.3.8.7, 1.3.8.8, 1.3.8.9, 1.3.99.- | ACADVL or ACADM or ACAD9 | 10407780, 7775433
HMR_3457: 2, 4-Dienoyl Coenzyme A Reductase (NADPH) | (2E,4Z,7Z,10Z)-hexadecatetraenoyl-CoA + H+ + NADPH <-> (3Z,7Z,10Z)-hexadecatrienoyl-CoA + NADP+ | mitochondria | 1.3.1.34 | DECR1 or DECR2 | 10407780, 7775433
HMR_3458 | (3Z,7Z,10Z)-hexadecatrienoyl-CoA -> trans,cis,cis-2,7,10-hexadecatrienoyl-CoA | mitochondria | 5.3.3.8 | ECI1 or ECI2 | 10407780, 7775433

Genes: FADS2, FADS1, FADS3, ELOVL5, ELOVL1, ELOVL7, ELOVL6, TECR, HSD17B12, HACD3, HIGD2A, HACD1, HACD2, ACOX3, ACOX1, HADHA, EHHADH, ECI1, ECI2, ACAA1, HSD17B4, MYO5B, ACADVL, ACADM, ACAD9, ECHS1, HSD17B10, HADH, HADHB, ACAA2, DECR1, DECR2